Inorganic Ion Transport and Metabolism in an organism or community that the file does not name
Subsystem of CH13-bin.12 (IdunBurgos/Enrichment_cultures_GEM_analysis), a genome-scale metabolic model of an organism or community that the file does not name. It holds 19 reactions and 13 genes.
The model file names no subsystems; reactions are grouped by the subsystem or pathway that their identifiers have in BiGG, VMH, KEGG or MetaCyc, so a group may be only a fragment of its pathway.

1. Calcium / sodium antiporter (1:1)
   Calcium [cytosol] + Sodium [periplasm] <-> Calcium [periplasm] + Sodium [cytosol]
   Genes: gene300

2. Cadmium (+2) transport in via permease (no H+)
   Cadmium [periplasm] -> Cadmium [cytosol]

3. Cobalt transport in via permease (no H+)
   Co2+ [periplasm] -> Co2+ [cytosol]
   Genes: gene683

4. Copper (Cu+2) ABC transporter (periplasm), EC 3.6.3.4
   ATP [cytosol] + Copper [cytosol] + H2O [cytosol] -> ADP [cytosol] + Copper [periplasm] + H+ [cytosol] + Phosphate [cytosol]

5. Iron (II) transport via ABC system (periplasm)
   ATP [cytosol] + Fe2+ [periplasm] + H2O [cytosol] -> ADP [cytosol] + Fe2+ [cytosol] + H+ [cytosol] + Phosphate [cytosol]
   Genes: gene297

6. Dicitrate Fe(III) binding (spontaneous)
   2 Citrate + Iron (Fe3+) -> Fe(III)dicitrate  (extracellular space)
   Genes: none (spontaneous)

7. Sodium proton antiporter (H:NA is 2) (periplasm)
   2 H+ [periplasm] + Sodium [cytosol] -> 2 H+ [cytosol] + Sodium [periplasm]
   Genes: gene1916

8. Ammonia reversible transport (periplasm)
   Ammonium [periplasm] <-> Ammonium [cytosol]
   Genes: none (spontaneous)

9. O2 transport via diffusion (periplasm)
   O2 [periplasm] <-> O2 [cytosol]
   Genes: none (spontaneous)

10. Salmochelin S4 Fe III transport via ABC system periplasm
   ATP [cytosol] + H2O [cytosol] + Salmochelin-S4-Fe-III [periplasm] -> ADP [cytosol] + H+ [cytosol] + Phosphate [cytosol] + Salmochelin-S4-Fe-III [cytosol]
   Genes: gene1102

11. Salmochelin S4 Fe III reduction Fe III unloading
   FADH2 + 2 Salmochelin-S4-Fe-III -> FAD + 2 Fe2+ + 4 H+ + 2 Salmochelin-S4  (cytosol)

12. Salmochelin S4 transport secretion periplasm
   H+ [periplasm] + Salmochelin-S4 [periplasm] -> H+ [cytosol] + Salmochelin-S4 [extracellular space]

13. Salmochelin S4 Fe III binding spontaneous
   Iron (Fe3+) + Salmochelin-S4 -> Salmochelin-S4-Fe-III  (extracellular space)
   Genes: none (spontaneous)

14. Sulfate transport via ABC system (periplasm), EC 3.6.3.25
   ATP [cytosol] + H2O [cytosol] + Sulfate [periplasm] -> ADP [cytosol] + H+ [cytosol] + Phosphate [cytosol] + Sulfate [cytosol]
   Genes: gene23 or gene493

15. Zinc (Zn+2) transport via ABC system (periplasm), EC 3.6.3.5
   ATP [cytosol] + H2O [cytosol] + Zinc [periplasm] -> ADP [cytosol] + H+ [cytosol] + Phosphate [cytosol] + Zinc [cytosol]
   Genes: gene570 and gene571 and gene893

16. Chloride transport out via proton antiport (2:1) (periplasm)
   2 Chloride [cytosol] + H+ [periplasm] -> 2 Chloride [periplasm] + H+ [cytosol]
   Genes: gene751

17. Chloride ion transport in via diffusion (periplasm)
   Chloride [periplasm] -> Chloride [cytosol]

18. Potassium transport in via proton symport (periplasm)
   H+ [periplasm] + Potassium [periplasm] -> H+ [cytosol] + Potassium [cytosol]
   Genes: gene1417

19. Potassium transport out via proton antiport (periplasm)
   H+ [periplasm] + Potassium [cytosol] -> H+ [cytosol] + Potassium [periplasm]
   Genes: gene750

Genes: gene300, gene751, gene683, gene297, gene1417, gene750, gene1916, gene1102, gene23, gene493, gene570, gene571, gene893